One subsystem of Veillonella dispar ATCC 17748 (cgj-tang/MAMBO_MCMC_run), a genome-scale metabolic model of Veillonella dispar ATCC 17748: 3 reactions and 4 genes.
The model file names no subsystems; reactions are grouped by the subsystem or pathway that their identifiers have in BiGG, VMH, KEGG or MetaCyc, so a group may be only a fragment of its pathway.

1. adenylate kinase (Inorganic triphosphate), EC 2.7.4.3
   AMP + triphosphate(5-) <=> ADP + Diphosphate  (cytosol)
   Genes: g.2193.peg.1590 [g47]

2. Phosphoribosylaminoimidazole carboxylase, EC 4.1.1.21
   5-amino-1-(5-phospho-D-ribosyl)imidazole + ATP + Bicarbonate => 5-amino-1-(5-phospho-D-ribosyl)imidazole-4-carboxylate + ADP + H+ + phosphate  (cytosol)
   Genes: 546273.3.peg.1775 [g64]

3. CTP synthase (NH3), EC 6.3.4.2
   ATP + Ammonium + UTP => ADP + CTP + 2 H+ + phosphate  (cytosol)
   Genes: g.2193.peg.1813 [g143] or g.2193.peg.1613 [g144]

Subsystem: Nucleotide Metabolism